One subsystem of Model Exported from COBRA Toolbox (faepimnipa/GEMs_bacteria), a genome-scale metabolic model of an organism or community that the file does not name: 6 reactions and 6 genes.

reaction | equation | compartment | EC | gene rule | PMID
r_0803 | ATP + 2 D-Alanine -> orthophosphate + ADP + D-Alanyl-D-alanine | cytosol | 6.3.2.4 | COBRAProtein363 | -
r_0805 | ATP + L-Alanine + UDP-N-acetylmuramate -> orthophosphate + ADP + UDP-N-acetylmuramoyl-L-alanine | cytosol | 6.3.2.8 | COBRAProtein365 | -
r_0807 | ATP + D-Glutamate + UDP-N-acetylmuramoyl-L-alanine -> orthophosphate + ADP + UDP-N-acetylmuramoyl-L-alanyl-D-glutamate | cytosol | 6.3.2.9 | COBRAProtein367 | -
r_0808 | di-trans,poly-cis-Undecaprenyl phosphate + UDPMurNAc(oyl-L-Ala-D-gamma-Glu-L-Lys-D-Ala-D-Ala) <-> UMP + MurAc(oyl-L-Ala-D-gamma-Glu-L-Lys-D-Ala-D-Ala)-diphospho-undecaprenol | cytosol | 2.7.8.13 | COBRAProtein368 | -
r_0806 | UDP-N-acetyl-alpha-D-glucosamine + MurAc(oyl-L-Ala-D-gamma-Glu-L-Lys-D-Ala-D-Ala)-diphospho-undecaprenol <-> UDP + Undecaprenyl-diphospho-N-acetylmuramoyl-(N-acetylglucosamine)-L-alanyl-gamma-D-glutamyl-L-lysyl-D-alanyl-D-alanine | cytosol | 2.4.1.227 | COBRAProtein366 | -
r_0866 | H2O <-> H+ + orthophosphate | cytosol | 3.6.1.27 | COBRAProtein604 | -

Genes: COBRAProtein363, COBRAProtein365, COBRAProtein366, COBRAProtein367, COBRAProtein368, COBRAProtein604

Subsystem: Peptidoglycan biosynthesis